AGORA2 Acinetobacter baumannii ABNIH3: Tyrosine metabolism
Organism: Acinetobacter baumannii ABNIH3
9 reactions and 15 genes.

- 5-Carboxymethyl-2-hydroxymuconate ⇌ 5-Carboxy-2-oxohept-3-enedioate in the cytosol. 5 carboxymethyl 2 hydroxymuconate delta isomerase (EC 5.3.3.10), encoded by ABNIH3_RS34675.
- L-Arogenate + Nicotinamide adenine dinucleotide ⇌ Carbon dioxide + Nicotinamide adenine dinucleotide - reduced + L-tyrosine in the cytosol. Arogenate dehydrogenase (NAD+) (EC 1.3.1.43), encoded by 992404.3.2756_23_6.peg.
- 2-Oxoglutarate + L-tyrosine ⇌ 3-(4-hydroxyphenyl)pyruvate + L-glutamate in the cytosol. Tyrosine Transaminase (EC 2.6.1.1, 2.6.1.5, 2.6.1.57, 2.6.1.9), encoded by 992404.3.2137_21.peg or 992404.3.2152_21.peg or 992404.3.2776_21.peg or 992404.3.3325_21.peg or 992404.3.3705_21.peg or 992404.3.3771_21.peg or 992404.3.414_20.peg or 992404.3.415_20.peg or 992404.3.845_16.peg or 992404.3.938_21.peg.
- 3-(4-hydroxyphenyl)pyruvate + O2 → Carbon dioxide + homogentisate in the cytosol. 4-Hydroxyphenylpyruvate:Oxygen Oxidoreductase (EC 1.13.11.27), encoded by ABNIH3_RS40635.
- 3-(4-hydroxyphenyl)pyruvate + Coenzyme A + Oxidized ferredoxin + proton ⇌ Carbon dioxide + Reduced ferredoxin + 4-Hydroxyphenylacetyl-CoA in the cytosol. indolepyruvate ferredoxin oxidoreductase (hydroxyphenylpyvurate) (EC 1.2.7.8), no gene assigned.
- 4-hydroxyphenylacetate + ATP + Coenzyme A ⇌ AMP + 4-Hydroxyphenylacetyl-CoA + Diphosphate in the cytosol. phenylacetate-CoA ligase (hydroxyphenylacetate) (EC 6.2.1.-), no gene assigned.
- Nicotinamide adenine dinucleotide + Prephenate → 3-(4-hydroxyphenyl)pyruvate + Carbon dioxide + Nicotinamide adenine dinucleotide - reduced in the cytosol. prephenate dehydrogenase (EC 1.3.1.12), encoded by 992404.3.2756_23_6.peg.
- Nicotinamide adenine dinucleotide phosphate + Prephenate → 3-(4-hydroxyphenyl)pyruvate + Carbon dioxide + Nicotinamide adenine dinucleotide phosphate - reduced in the cytosol. PrephenateNADP+ oxidoreductase(decarboxylating) (EC 1.3.1.13), encoded by ABNIH3_RS35555.
- Water + O2 + Tyramine → (4-hydroxyphenyl)acetaldehyde + Hydrogen peroxide + Ammonium in the cytosol. Tyramine:Oxygen Oxidoreductase (Deaminating) (Flavin-Containing) (Cytosol) (EC 1.4.3.21, 1.4.3.4, 1.4.9.2, 1.4.99.4), encoded by ABNIH3_RS29765.

Genes: ABNIH3_RS40635, ABNIH3_RS34675, 992404.3.2756_23_6.peg, ABNIH3_RS35555, ABNIH3_RS29765, 992404.3.2137_21.peg, 992404.3.2152_21.peg, 992404.3.2776_21.peg, 992404.3.3325_21.peg, 992404.3.3705_21.peg, 992404.3.3771_21.peg, 992404.3.414_20.peg, 992404.3.415_20.peg, 992404.3.845_16.peg, 992404.3.938_21.peg